export,Selenocompound metabolism in an organism or community that the file does not name
Subsystem of ArabidopsisCoreModel (emilpaulitz/PCM), a genome-scale metabolic model of an organism or community that the file does not name. It holds 1 reaction.

Boundary reactions, chloroplast, closed by default: Dimethyl selenide.